Biosynthesis of nucleotide sugars - Pseudomonas protegens Cab57
KEGG pathway ppro01250
Organism: Pseudomonas protegens Cab57 (Prokaryotes > Bacteria > other Gammaproteobacteria > Pseudomonas)
Projected from a reference pathway through KEGG orthologs, so not all of it need apply to this organism.
Class: Pathway map

UDP-MurNAc biosynthesis, Fru-6P => UDP-MurNAc (module M00995, complete in this genome):
1. D-Fructose 6-phosphate => D-Glucosamine 6-phosphate. Reaction R00768. No gene is listed for this step.
2. D-Glucosamine 6-phosphate => alpha-D-Glucosamine 1-phosphate. alpha-D-Glucosamine 1-phosphate <=> D-Glucosamine 6-phosphate (R02060, EC 5.4.2.10). Catalysed by phosphoglucosamine mutase: glmM (PPC_0873).
3. alpha-D-Glucosamine 1-phosphate => N-Acetyl-alpha-D-glucosamine 1-phosphate. Acetyl-CoA + alpha-D-Glucosamine 1-phosphate <=> CoA + N-Acetyl-alpha-D-glucosamine 1-phosphate (R05332, EC 2.3.1.157). Catalysed by bifunctional UDP-N-acetylglucosamine pyrophosphorylase / glucosamine-1-phosphate N-acetyltransferase: PPC_6168.
4. N-Acetyl-alpha-D-glucosamine 1-phosphate => UDP-N-acetyl-alpha-D-glucosamine. UTP + N-Acetyl-alpha-D-glucosamine 1-phosphate <=> Diphosphate + UDP-N-acetyl-alpha-D-glucosamine (R00416, EC 2.7.7.23). Catalysed by bifunctional UDP-N-acetylglucosamine pyrophosphorylase / glucosamine-1-phosphate N-acetyltransferase: PPC_6168.
5. UDP-N-acetyl-alpha-D-glucosamine => UDP-N-acetyl-3-(1-carboxyvinyl)-D-glucosamine. Phosphoenolpyruvate + UDP-N-acetyl-alpha-D-glucosamine <=> UDP-N-acetyl-3-(1-carboxyvinyl)-D-glucosamine + Orthophosphate (R00660, EC 2.5.1.7). Catalysed by UDP-N-acetylglucosamine 1-carboxyvinyltransferase: PPC_0962.
6. UDP-N-acetyl-3-(1-carboxyvinyl)-D-glucosamine => UDP-N-acetylmuramate. UDP-N-acetylmuramate + NAD+ <=> UDP-N-acetyl-3-(1-carboxyvinyl)-D-glucosamine + NADH + H+ (R03191, EC 1.3.1.98). Catalysed by UDP-N-acetylmuramate dehydrogenase: murB (PPC_1830). Alternatively: UDP-N-acetylmuramate + NADP+ <=> UDP-N-acetyl-3-(1-carboxyvinyl)-D-glucosamine + NADPH + H+ (R03192, EC 1.3.1.98). Catalysed by UDP-N-acetylmuramate dehydrogenase: murB.

CMP-KDO biosynthesis, ribulose-5P => CMP-KDO (module M00063, complete in this genome):
1. D-Ribulose 5-phosphate => D-Arabinose 5-phosphate. D-Arabinose 5-phosphate <=> D-Ribulose 5-phosphate (R01530, EC 5.3.1.13). Catalysed by arabinose-5-phosphate isomerase: PPC_0955.
2. D-Arabinose 5-phosphate => 3-Deoxy-D-manno-octulosonate 8-phosphate. 3-Deoxy-D-manno-octulosonate 8-phosphate + Orthophosphate <=> Phosphoenolpyruvate + D-Arabinose 5-phosphate + H2O (R03254, EC 2.5.1.55). Catalysed by 2-dehydro-3-deoxyphosphooctonate aldolase (KDO 8-P synthase): PPC_1234.
3. 3-Deoxy-D-manno-octulosonate 8-phosphate => 3-Deoxy-D-manno-octulosonate. 3-Deoxy-D-manno-octulosonate 8-phosphate + H2O <=> 3-Deoxy-D-manno-octulosonate + Orthophosphate (R03350, EC 3.1.3.45). Catalysed by 3-deoxy-D-manno-octulosonate 8-phosphate phosphatase (KDO 8-P phosphatase): PPC_0954.
4. 3-Deoxy-D-manno-octulosonate => CMP-3-deoxy-D-manno-octulosonate. CTP + 3-Deoxy-D-manno-octulosonate <=> Diphosphate + CMP-3-deoxy-D-manno-octulosonate (R03351, EC 2.7.7.38). Catalysed by 3-deoxy-manno-octulosonate cytidylyltransferase (CMP-KDO synthetase): PPC_1828.

Und-P-alpha-L-Ara4N biosynthesis, UDP-Glc => UDP-L-Ara4FN => Und-P-alpha-L-Ara4N (module M00761, complete in this genome):
1. UDP-glucose => UDP-glucuronate. UDP-glucose + H2O + 2 NAD+ <=> UDP-glucuronate + 2 NADH + 2 H+ (R00286, EC 1.1.1.22). Catalysed by UDPglucose 6-dehydrogenase: PPC_3078, PPC_3106.
2. UDP-glucuronate => UDP-L-Ara4O. UDP-glucuronate + NAD+ <=> UDP-L-Ara4O + CO2 + NADH + H+ (R07658, EC 1.1.1.305). Catalysed by UDP-4-amino-4-deoxy-L-arabinose formyltransferase / UDP-glucuronic acid dehydrogenase (UDP-4-keto-hexauronic acid decarboxylating): PPC_3073.
3. UDP-L-Ara4O => UDP-L-Ara4N. UDP-L-Ara4O + L-Glutamate <=> UDP-L-Ara4N + 2-Oxoglutarate (R07659, EC 2.6.1.87). Catalysed by UDP-4-amino-4-deoxy-L-arabinose-oxoglutarate aminotransferase: arnB (PPC_3071).
4. UDP-L-Ara4N => UDP-L-Ara4FN. 10-Formyltetrahydrofolate + UDP-L-Ara4N <=> Tetrahydrofolate + UDP-L-Ara4FN (R07660, EC 2.1.2.13). Catalysed by UDP-4-amino-4-deoxy-L-arabinose formyltransferase / UDP-glucuronic acid dehydrogenase (UDP-4-keto-hexauronic acid decarboxylating): PPC_3073.
5. UDP-L-Ara4FN => Undecaprenyl phosphate alpha-L-Ara4FN. UDP-L-Ara4FN + di-trans,poly-cis-Undecaprenyl phosphate <=> Undecaprenyl phosphate alpha-L-Ara4FN + UDP (R07661, EC 2.4.2.53). Catalysed by undecaprenyl-phosphate 4-deoxy-4-formamido-L-arabinose transferase: PPC_3072.
6. Undecaprenyl phosphate alpha-L-Ara4FN => Undecaprenyl phosphate alpha-L-Ara4N. Undecaprenyl phosphate alpha-L-Ara4FN + H2O <=> Undecaprenyl phosphate alpha-L-Ara4N + Formate (R07662, EC 3.5.1.-). Catalysed by undecaprenyl phosphate-alpha-L-ara4FN deformylase: PPC_3074.

dTDP-L-Rha biosynthesis, Glc-1P => dTDP-L-Rha (module M00793, complete in this genome):
1. D-Glucose 1-phosphate => dTDP-glucose. dTTP + D-Glucose 1-phosphate <=> Diphosphate + dTDP-glucose (R02328, EC 2.7.7.24). Catalysed by glucose-1-phosphate thymidylyltransferase: rfbA1 (PPC_0317).
2. dTDP-glucose => dTDP-4-oxo-6-deoxy-D-glucose. dTDP-glucose <=> dTDP-4-oxo-6-deoxy-D-glucose + H2O (R06513, EC 4.2.1.46). Catalysed by dTDP-glucose 4,6-dehydratase: rfbB (PPC_0318).
3. dTDP-4-oxo-6-deoxy-D-glucose <=> dTDP-4-dehydro-beta-L-rhamnose (R06514, EC 5.1.3.13). Catalysed by dTDP-4-dehydrorhamnose 3,5-epimerase: PPC_0316.
4. dTDP-4-dehydro-beta-L-rhamnose => dTDP-L-rhamnose. dTDP-L-rhamnose + NADP+ <=> dTDP-4-dehydro-beta-L-rhamnose + NADPH + H+ (R02777, EC 1.1.1.133). Catalysed by dTDP-4-dehydrorhamnose reductase: rfbD (PPC_0315), PPC_5487.

UDP-MurNAc biosynthesis, anhMurNAc => UDP-MurNAc (module M00996, complete in this genome):
1. 1,6-Anhydro-N-acetyl-beta-muramate => N-Acetylmuramic acid 6-phosphate. ATP + 1,6-Anhydro-N-acetyl-beta-muramate + H2O <=> ADP + N-Acetylmuramic acid 6-phosphate (R12755, EC 2.7.1.170). Catalysed by anhydro-N-acetylmuramic acid kinase: anmK (PPC_5555).
2. N-Acetylmuramic acid 6-phosphate => N-Acetylmuramate. N-Acetylmuramic acid 6-phosphate + H2O <=> N-Acetylmuramate + Orthophosphate (R11785, EC 3.1.3.105). Catalysed by N-acetyl-D-muramate 6-phosphate phosphatase: PPC_4428.
3. N-Acetylmuramate => N-Acetylmuramic acid alpha-1-phosphate. N-Acetylmuramate + ATP <=> N-Acetylmuramic acid alpha-1-phosphate + ADP (R11024, EC 2.7.1.221). Catalysed by N-acetylmuramate 1-kinase: PPC_5591.
4. N-Acetylmuramic acid alpha-1-phosphate => UDP-N-acetylmuramate. N-Acetylmuramic acid alpha-1-phosphate + UTP <=> UDP-N-acetylmuramate + Diphosphate (R11025, EC 2.7.7.99). Catalysed by N-acetyl-alpha-D-muramate 1-phosphate uridylyltransferase: PPC_5590.

dTDP-D-Fuc4NAc biosynthesis, Glc-1P => dTDP-D-Fuc4NAc (module M01025, complete in this genome):
1. D-Glucose 1-phosphate => dTDP-glucose. Reaction R02328 (rfbA1), as in step 1 of module M00793.
2. dTDP-glucose => dTDP-4-oxo-6-deoxy-D-glucose. Reaction R06513 (rfbB), as in step 2 of module M00793.
3. dTDP-4-oxo-6-deoxy-D-glucose => dTDP-4-amino-4,6-dideoxy-D-galactose. dTDP-4-amino-4,6-dideoxy-D-galactose + 2-Oxoglutarate <=> dTDP-4-oxo-6-deoxy-D-glucose + L-Glutamate (R04438, EC 2.6.1.59). Catalysed by dTDP-4-amino-4,6-dideoxygalactose transaminase: PPC_4413.
4. dTDP-4-amino-4,6-dideoxy-D-galactose => dTDP-4-acetamido-4,6-dideoxy-alpha-D-galactose. Acetyl-CoA + dTDP-4-amino-4,6-dideoxy-D-galactose <=> CoA + dTDP-4-acetamido-4,6-dideoxy-alpha-D-galactose (R10142, EC 2.3.1.210). Catalysed by dTDP-4-amino-4,6-dideoxy-D-galactose acyltransferase: PPC_2168.

UDP-Glc biosynthesis, Glc => UDP-Glc (module M00549, complete in this genome):
1. alpha-D-Glucose => alpha-D-Glucose 6-phosphate. ATP + alpha-D-Glucose <=> ADP + alpha-D-Glucose 6-phosphate (R01786, EC 2.7.1.2). Catalysed by glucokinase: glk (PPC_4723).
2. alpha-D-Glucose 6-phosphate => D-Glucose 1-phosphate. D-Glucose 1-phosphate <=> alpha-D-Glucose 6-phosphate (R00959, EC 5.4.2.2). Catalysed by phosphoglucomutase: PPC_3256; phosphomannomutase / phosphoglucomutase: PPC_6007.
3. D-Glucose 1-phosphate => UDP-glucose. UTP + D-Glucose 1-phosphate <=> Diphosphate + UDP-glucose (R00289, EC 2.7.7.9). Catalysed by UTP--glucose-1-phosphate uridylyltransferase: PPC_3423.

UDP-QuiNAc biosynthesis, UDP-GlcNAc => UDP-QuiNAc (module M01009, complete in this genome):
1. UDP-N-acetyl-alpha-D-glucosamine => UDP-2-acetamido-4-dehydro-2,6-dideoxyglucose. UDP-N-acetyl-alpha-D-glucosamine <=> UDP-2-acetamido-4-dehydro-2,6-dideoxyglucose + H2O (R10266, EC 4.2.1.135). Catalysed by UDP-N-acetylglucosamine 4,6-dehydratase: wbpM (PPC_4407).
2. UDP-2-acetamido-4-dehydro-2,6-dideoxyglucose => UDP-2-acetamido-2,6-dideoxy-alpha-D-glucose. UDP-2-acetamido-4-dehydro-2,6-dideoxyglucose + NADPH + H+ <=> UDP-2-acetamido-2,6-dideoxy-alpha-D-glucose + NADP+ (R12556, EC 1.1.1.426). Catalysed by UDP-N-acetyl-alpha-D-quinovosamine dehydrogenase: PPC_4409. Alternatively: UDP-2-acetamido-4-dehydro-2,6-dideoxyglucose + NADH + H+ <=> UDP-2-acetamido-2,6-dideoxy-alpha-D-glucose + NAD+ (R12760, EC 1.1.1.426). Catalysed by UDP-N-acetyl-alpha-D-quinovosamine dehydrogenase: PPC_4409.

GDP-Man biosynthesis, Fru-6P => GDP-Man (module M01000, complete in this genome):
1. D-Fructose 6-phosphate <=> D-Mannose 6-phosphate. D-Mannose 6-phosphate <=> D-Fructose 6-phosphate (R00772, EC 5.3.1.8). Catalysed by mannose-1-phosphate guanylyltransferase / mannose-6-phosphate isomerase: PPC_1051, PPC_1981, PPC_4307.
2. D-Mannose 6-phosphate <=> D-Mannose 1-phosphate (R01818, EC 5.4.2.8). Catalysed by phosphomannomutase / phosphoglucomutase: PPC_6007.
3. D-Mannose 1-phosphate => GDP-mannose. GTP + D-Mannose 1-phosphate <=> Diphosphate + GDP-mannose (R00885, EC 2.7.7.13). Catalysed by mannose-1-phosphate guanylyltransferase / mannose-6-phosphate isomerase: PPC_1051, PPC_1981, PPC_4307.

GDP-L-Fuc biosynthesis, GDP-Man => GDP-L-Fuc (module M01016, complete in this genome):
1. GDP-mannose => GDP-4-dehydro-6-deoxy-D-mannose. GDP-mannose <=> GDP-4-dehydro-6-deoxy-D-mannose + H2O (R00888, EC 4.2.1.47). Catalysed by GDPmannose 4,6-dehydratase: Gmd (PPC_1985).
2. GDP-4-dehydro-6-deoxy-D-mannose => GDP-L-fucose. GDP-L-fucose + NADP+ <=> GDP-4-dehydro-6-deoxy-D-mannose + NADPH + H+ (R05692, EC 1.1.1.271). Catalysed by GDP-L-fucose synthase: PPC_1984, PPC_1990.

ADP-LDmanHep biosynthesis, sedoheptulose-7P => ADP-LDmanHep (module M00064, partly present):
1. Sedoheptulose 7-phosphate <=> D-glycero-beta-D-manno-Heptose 7-phosphate (R05645, EC 5.3.1.28). Catalysed by D-sedoheptulose 7-phosphate isomerase: PPC_5073.
2. D-glycero-beta-D-manno-Heptose 7-phosphate => D-glycero-beta-D-manno-Heptose 1,7-bisphosphate. ATP + D-glycero-beta-D-manno-Heptose 7-phosphate <=> ADP + D-glycero-beta-D-manno-Heptose 1,7-bisphosphate (R05646, EC 2.7.1.167). Catalysed by D-beta-D-heptose 7-phosphate kinase / D-beta-D-heptose 1-phosphate adenosyltransferase: PPC_0544.
3. D-glycero-beta-D-manno-Heptose 1,7-bisphosphate => D-glycero-beta-D-manno-Heptose 1-phosphate. D-glycero-beta-D-manno-Heptose 1,7-bisphosphate + H2O <=> D-glycero-beta-D-manno-Heptose 1-phosphate + Orthophosphate (R05647, EC 3.1.3.82). Catalysed by D-glycero-D-manno-heptose 1,7-bisphosphate phosphatase: PPC_0014.
4. D-glycero-beta-D-manno-Heptose 1-phosphate => ADP-D-glycero-beta-D-manno-heptose. ATP + D-glycero-beta-D-manno-Heptose 1-phosphate <=> Diphosphate + ADP-D-glycero-beta-D-manno-heptose (R05644, EC 2.7.7.70). Catalysed by D-beta-D-heptose 7-phosphate kinase / D-beta-D-heptose 1-phosphate adenosyltransferase: PPC_0544.
5. ADP-D-glycero-beta-D-manno-heptose => ADP-L-glycero-beta-D-manno-heptose. Reaction R05176. No gene is listed for this step.

GDP-DDmanHep biosynthesis, sedoheptulose-7P => GDP-DDmanHep (module M01028, partly present):
1. Sedoheptulose 7-phosphate <=> D-glycero-alpha-D-manno-Heptose 7-phosphate (R09769, EC 5.3.1.28). Catalysed by D-sedoheptulose 7-phosphate isomerase: PPC_5073.
2. D-glycero-alpha-D-manno-Heptose 7-phosphate => D-glycero-alpha-D-manno-Heptose 1,7-bisphosphate. Reaction R09770. No gene is listed for this step.
3. D-glycero-alpha-D-manno-Heptose 1,7-bisphosphate => D-glycero-alpha-D-manno-Heptose 1-phosphate. D-glycero-alpha-D-manno-Heptose 1,7-bisphosphate + H2O <=> D-glycero-alpha-D-manno-Heptose 1-phosphate + Orthophosphate (R09771, EC 3.1.3.83). Catalysed by D-glycero-D-manno-heptose 1,7-bisphosphate phosphatase: PPC_0014.
4. D-glycero-alpha-D-manno-Heptose 1-phosphate => GDP-D-glycero-alpha-D-manno-heptose. Reaction R09772. No gene is listed for this step.

Further reactions:
UDP-N-acetyl-alpha-D-glucosamine => UDP-2-acetamido-2,6-dideoxy-beta-L-arabino-hexos-4-ulose. UDP-N-acetyl-alpha-D-glucosamine <=> UDP-2-acetamido-2,6-dideoxy-beta-L-arabino-hexos-4-ulose + H2O (R09697, EC 4.2.1.115). Catalysed by UDP-N-acetylglucosamine 4,6-dehydratase: PPC_1675.
Pseudaminic acid => CMP-pseudaminic acid. Pseudaminic acid + CTP <=> CMP-pseudaminic acid + Diphosphate (R09843, EC 2.7.7.81). Catalysed by pseudaminic acid cytidylyltransferase: pseF (PPC_1677).
CDP-4-dehydro-6-deoxy-D-glucose => CDP-4-dehydro-3,6-dideoxy-D-glucose. CDP-4-dehydro-3,6-dideoxy-D-glucose + NAD+ + H2O <=> CDP-4-dehydro-6-deoxy-D-glucose + NADH + H+ (R03391, EC 1.17.1.1). Catalysed by CDP-4-dehydro-6-deoxyglucose reductase, E3: PPC_5929.
CDP-4-dehydro-6-deoxy-D-glucose => CDP-4-dehydro-3,6-dideoxy-D-glucose. CDP-4-dehydro-3,6-dideoxy-D-glucose + NADP+ + H2O <=> CDP-4-dehydro-6-deoxy-D-glucose + NADPH + H+ (R03392, EC 1.17.1.1). Catalysed by CDP-4-dehydro-6-deoxyglucose reductase, E3: PPC_5929.
UDP-glucuronate <=> UDP-D-galacturonate (R01385, EC 5.1.3.6). Catalysed by UDP-glucuronate 4-epimerase: PPC_3107.
UDP-N-acetyl-alpha-D-glucosamine <=> UDP-N-acetyl-D-mannosamine (R00420, EC 5.1.3.14). Catalysed by UDP-N-acetylglucosamine 2-epimerase (non-hydrolysing): wecB (PPC_3733).
UDP-glucose <=> UDP-alpha-D-galactose (R00291, EC 5.1.3.2). Catalysed by UDP-glucose 4-epimerase: PPC_1998, PPC_3008, galE (PPC_5374), PPC_5486.
GDP-mannose => GDP-D-mannuronate. GDP-mannose + H2O + 2 NAD+ <=> GDP-D-mannuronate + 2 NADH + 2 H+ (R00880, EC 1.1.1.132). Catalysed by GDP-mannose 6-dehydrogenase: PPC_1062.
alpha-D-Glucose 6-phosphate <=> D-Fructose 6-phosphate (R13199, EC 5.3.1.9). Catalysed by glucose-6-phosphate isomerase: pgi (PPC_5257).
N-Acetyl-D-glucosamine => N-Acetyl-alpha-D-glucosamine 1-phosphate. N-Acetyl-D-glucosamine + ATP <=> N-Acetyl-alpha-D-glucosamine 1-phosphate + ADP (R08968, EC 2.7.1.162, 2.7.1.-). Catalysed by N-acetylmuramate 1-kinase: PPC_5591.
D-Fructose => D-Fructose 6-phosphate. ATP + D-Fructose <=> ADP + D-Fructose 6-phosphate (R00760, EC 2.7.1.4). Catalysed by fructokinase: PPC_3104.

Modules complete in this genome:
CMP-KDO biosynthesis, ribulose-5P => CMP-KDO (M00063)
UDP-Glc biosynthesis, Glc => UDP-Glc (M00549)
Und-P-alpha-L-Ara4N biosynthesis, UDP-Glc => UDP-L-Ara4FN => Und-P-alpha-L-Ara4N (M00761)
dTDP-L-Rha biosynthesis, Glc-1P => dTDP-L-Rha (M00793)
UDP-GlcNAc biosynthesis, prokaryotes, Fru-6P => UDP-GlcNAc (M00909)
UDP-MurNAc biosynthesis, Fru-6P => UDP-MurNAc (M00995)
GDP-L-Fuc biosynthesis, GDP-Man => GDP-L-Fuc (M01016)
UDP-GlcA/GalA biosynthesis, UDP-Glc => UDP-GlcA => UDP-GalA (M00999)
UDP-QuiNAc biosynthesis, UDP-GlcNAc => UDP-QuiNAc (M01009)
UDP-MurNAc biosynthesis, anhMurNAc => UDP-MurNAc (M00996)
dTDP-D-Fuc4NAc biosynthesis, Glc-1P => dTDP-D-Fuc4NAc (M01025)
GDP-Man biosynthesis, Fru-6P => GDP-Man (M01000)
